One subsystem of Koduru2022 - Lactobacillus plantarum WCFS1  (SizheQiu/LbPtEPS), a genome-scale metabolic model of Lactiplantibacillus plantarum WCFS1: 15 reactions and 23 genes.

1. 2-dehydro-3-deoxygluconokinase, EC 2.7.1.45
   2-Dehydro-3-deoxy-D-gluconate + ATP => 2-Dehydro-3-deoxy-D-gluconate 6-phosphate + ADP + H+  (cytoplasm)
   Genes: COBRAProtein248 [lp_0253]

2. Deoxyribokinase, EC 2.7.1.15
   ATP + Deoxyribose => 2-Deoxy-D-ribose 5-phosphate + ADP + H+  (cytoplasm)
   Genes: COBRAProtein276 [lp_0500] or COBRAProtein277 [lp_2251] or COBRAProtein278 [lp_3660]

3. gluconokinase, EC 2.7.1.12
   ATP + D-Gluconate => 6-Phospho-D-gluconate + ADP + H+  (cytoplasm)
   Genes: COBRAProtein406 [GntK] or COBRAProtein407 [lp_1250]

4. phosphogluconate dehydrogenase
   6-Phospho-D-gluconate + NAD+ => CO2 + NADH + D-Ribulose 5-phosphate  (cytoplasm)
   Genes: COBRAProtein603 [lp_1541]

5. ribose-5-phosphate isomerase, EC 5.3.1.6
   alpha-D-Ribose 5-phosphate <=> D-Ribulose 5-phosphate  (cytoplasm)
   Genes: COBRAProtein718 [lp_0354] or COBRAProtein719 [lp_0602]

6. ribokinase, EC 2.7.1.15
   ATP + D-Ribose => ADP + H+ + alpha-D-Ribose 5-phosphate  (cytoplasm)
   Genes: COBRAProtein278 [lp_3660] or COBRAProtein276 [lp_0500] or COBRAProtein277 [lp_2251]

7. phosphoribosylpyrophosphate synthetase, EC 2.7.6.1
   ATP + alpha-D-Ribose 5-phosphate <=> AMP + H+ + 5-Phospho-alpha-D-ribose 1-diphosphate  (cytoplasm)
   Genes: COBRAProtein674 [lp_0471] or COBRAProtein675 [lp_2166]

8. transketolase, EC 2.2.1.1
   alpha-D-Ribose 5-phosphate + D-Xylulose 5-phosphate <=> Glyceraldehyde 3-phosphate + Sedoheptulose 7-phosphate  (cytoplasm)
   Genes: COBRAProtein769 [lp_3538] or COBRAProtein767 [lp_1083] or COBRAProtein768 [lp_3135] or COBRAProtein765 [lp_0489] or COBRAProtein766 [lp_0491]

9. transaldolase, EC 2.2.1.2
   Glyceraldehyde 3-phosphate + Sedoheptulose 7-phosphate <=> D-Erythrose 4-phosphate + D-Fructose 6-phosphate  (cytoplasm)
   Genes: COBRAProtein755 [lp_2600] or COBRAProtein757 [lp_3617] or COBRAProtein756 [lp_3539]

10. transketolase, EC 2.2.1.1
   D-Erythrose 4-phosphate + D-Xylulose 5-phosphate <=> D-Fructose 6-phosphate + Glyceraldehyde 3-phosphate  (cytoplasm)
   Genes: COBRAProtein769 [lp_3538] or COBRAProtein767 [lp_1083] or COBRAProtein768 [lp_3135] or COBRAProtein765 [lp_0489] or COBRAProtein766 [lp_0491]

11. Sedoheptulose 1 7 bisphosphate D glyceraldehyde 3 phosphate lyase, EC 4.1.2.13
   Sedoheptulose 1,7-bisphosphate <=> Dihydroxyacetone phosphate + D-Erythrose 4-phosphate  (cytoplasm)
   Genes: COBRAProtein296 [lp_0330]

12. ATP Sedoheptulose 7 phosphate 1 phosphotransferase, EC 2.7.1.11
   Diphosphate + Sedoheptulose 7-phosphate <=> H+ + Phosphate + Sedoheptulose 1,7-bisphosphate  (cytoplasm)
   Genes: COBRAProtein593 [lp_1898]

13. L-ribulokinase (L-ribulose), EC 2.7.1.16
   ATP + L-Ribulose => ADP + H+ + L-Ribulose 5-phosphate  (cytoplasm)
   Genes: COBRAProtein705 [lp_3556]

14. L ribulose 5 phosphate 3 epimerase, EC 5.1.3.22
   L-Xylulose 5-phosphate <=> L-Ribulose 5-phosphate  (cytoplasm)
   Genes: COBRAProtein337 [lp_3487]

15. L-ribulokinase (ribitol), EC 2.7.1.16
   ATP + Ribitol => ADP + H+ + D-Ribitol 5-phosphate  (cytoplasm)
   Genes: COBRAProtein705 [lp_3556]

Genes: COBRAProtein248, COBRAProtein276, COBRAProtein277, COBRAProtein278, COBRAProtein406, COBRAProtein407, COBRAProtein674, COBRAProtein675, COBRAProtein705, COBRAProtein718, COBRAProtein719, COBRAProtein755, COBRAProtein757, COBRAProtein756, COBRAProtein769, COBRAProtein767, COBRAProtein768, COBRAProtein765, COBRAProtein766, COBRAProtein296, COBRAProtein603, COBRAProtein593, COBRAProtein337

Subsystem: Pentose phosphate pathway